One subsystem of Brevundimonas-naejangsanensis (paromita98/RECONSTRUCTION-OF-GENOME-SCALE-METABOLIC-MODEL), a genome-scale metabolic model of Brevundimonas naejangsanensis: 3 reactions and 1 gene.

- S-Adenosyl-L-methionine + Demethylphylloquinone -> H+ + S-Adenosyl-homocysteine + Vitamin K1 in the cytosol. rxn04674 (EC 2.1.1.163), encoded by NZ_CP032707_1_789288_788560.
- S-Adenosyl-L-methionine + 2-Demethylmenaquinol 8 -> H+ + S-Adenosyl-homocysteine + Menaquinol 8 in the cytosol. S-adenosylmethione:2-demthylmenaquinole methyltransferase (menaquinone 8) (EC 2.1.1.163), encoded by NZ_CP032707_1_789288_788560.
- S-Adenosyl-L-methionine + 2-[(2E,6E,10E,14E,18E)-3,7,11,15,19,23-hexamethyltetracosa-2,6,10,14,18,22-hexaen-1-yl]naphthalene-1,4-diol -> H+ + S-Adenosyl-homocysteine + Menaquinol6 in the cytosol. RXN-9220 (EC 2.1.1.163), encoded by NZ_CP032707_1_789288_788560.

Subsystem: menaquinol-13 biosynthesis